AGORA 1.03 Ureibacillus thermosphaericus str. Thermo-BF, a genome-scale metabolic model of Ureibacillus thermosphaericus str. Thermo-BF: subsystems with one or two reactions

Aminobenzoate degradation
- 4-nitrophenyl phosphate(2-) + H2O -> H+ + phosphate + 4-Hydroxynitrobenzene, p-Nitrophenol in the cytosol. 4-Nitrophenyl phosphate phosphohydrolase, encoded by g.24961.CDS.2453.
- Benzamide + H2O -> benzoate + Ammonium in the cytosol. Acylamide aminohydrolase, encoded by g.24961.CDS.699.

Galactose metabolism
- 2-Dehydro-3-deoxy-D-galactonate 6-phosphate <-> Glyceraldehyde 3-phosphate + pyruvate in the cytosol. 2-dehydro-3-deoxy-6-phosphogalactonate aldolase (EC 4.1.2.21, 4.1.2.55), encoded by g.24961.CDS.1025.
- D-Glucose 1-phosphate + H+ + UTP <-> Diphosphate + UDPglucose in the cytosol. UTP-Glucose-1-Phosphate Uridylyltransferase, encoded by g.24961.CDS.722.

Starch and sucrose metabolism
- 3-Phospho-D-glyceroyl phosphate + D-Glucose 1-phosphate <-> 3-Phospho-D-glycerate + Alpha-D-Glucose 1,6-bisphosphate in the cytosol. 3 phospho D glyceroyl phosphate alpha D glucose 1 phosphate 6 phosphotransferase, encoded by g.24961.CDS.18.
- Trehalose <-> Maltose in the cytosol. maltose trehalose isomerase (EC 5.4.99.16), encoded by g.24961.CDS.708 or g.24961.CDS.641 or g.24961.CDS.775.

Nucleotide sugar metabolism
- dTTP + D-Glucose 1-phosphate + H+ -> dTDP-glucose(2-) + Diphosphate in the cytosol. Glucose-1-Phosphate Thymidylyltransferase (EC 2.7.7.24), encoded by g.24961.CDS.1229.
- dTDP-glucose(2-) -> dTDP-4-dehydro-6-deoxy-alpha-D-glucose(2-) + H2O in the cytosol. DTDPglucose 4, 6-Dehydratase (EC 4.2.1.46), encoded by g.24961.CDS.1560.

Ascorbate and aldarate metabolism
- D-Galactarate -> 5-Dehydro-4-deoxy-D-glucarate + H2O in the cytosol. galactarate dehydratase (EC 4.2.1.42), encoded by g.24961.CDS.1560.

tRNA Charging
- L-Glutamyl-tRNA(Glu) + H+ + NADPH -> L-Glutamate 1-semialdehyde + NADP+ + tRNA (Glu) in the cytosol. glutamyl-tRNA reductase (EC 1.2.1.70), encoded by g.24961.CDS.1298.
- ATP + L-glutamate(1-) + tRNA (Glu) -> AMP + L-Glutamyl-tRNA(Glu) + Diphosphate in the cytosol. Glutamyl-tRNA synthetase (EC 6.1.1, 6.1.1.17, 6.1.1.24), encoded by g.24961.CDS.1918.

Lipopolysaccharide biosynthesis
- D-Glycero-D-manno-heptose 1,7-bisphosphate + H2O -> D-Glycero-D-manno-heptose 1-phosphate + phosphate in the cytosol. D-glycero-D-manno-heptose 1,7-bisphosphate phosphatase, encoded by g.24961.CDS.391.
- CTP + 3-Deoxy-D-manno-2-octulosonate -> CMP-3-deoxy-D-manno-octulosonate + Diphosphate in the cytosol. 3-deoxy-manno-octulosonate cytidylyltransferase (EC 2.7.7.38), encoded by g.24961.CDS.1617 or g.24961.CDS.801.

Tetrahydrobiopterin metabolism
- GTP + H2O -> 7,8-dihydroneopterin 3-triphosphate(4-) + Formate + H+ in the cytosol. GTP Cyclohydrolase I (EC 3.5.4.16), encoded by 1160707.3.peg.206.

Biosynthesis of siderophore group nonribosomal peptides
- H2O + Isochorismate -> 2,3-Dihydro-2,3-dihydroxybenzoate + pyruvate in the cytosol. isochorismatase (EC 3.3.2.1), encoded by g.24961.CDS.913.

Taurine and hypotaurine metabolism
- L-cysteate(1-) + H+ -> CO2 + Taurine in the cytosol. 3-Sulfoalanine Carboxy-Lyase (EC 4.1.1.15, 4.1.1.29), encoded by g.24961.CDS.748 or g.24961.CDS.2166.

Others
- Malonate + H+ -> acetate + CO2 in the cytosol. Malonate decarboxylase, encoded by g.24961.CDS.1398 and g.24961.CDS.1398 and g.24961.CDS.1944 and unknown gene and g.24961.CDS.1758 and g.24961.CDS.1146 and g.24961.CDS.1110.
- H2O + Peptide-L-methionine + Oxidized thioredoxin <-> Peptide-L-methionine (R)-S-oxide + Reduced thioredoxin in the cytosol. Peptide-methionine thioredoxin-disulfide S-oxidoreductase, encoded by g.24961.CDS.2486.

Nitrogen metabolism
- NADH + 2 Nitric oxide + 2 O2 -> H+ + NAD+ + 2 Nitrate in the cytosol. nitric oxide dioxygenase (EC 1.14.12.17), encoded by g.24961.CDS.1893.
- NADPH + 2 Nitric oxide + 2 O2 -> H+ + NADP+ + 2 Nitrate in the cytosol. nitric oxide dioxygenase (EC 1.14.12.17), encoded by g.24961.CDS.1893.

Vitamin A metabolism
- NAD+ + All-trans-Retinol <-> H+ + NADH + All-trans-Retinal in the cytosol. Retinol Dehydrogenase (All-Trans) (EC 1.1.1.1, 1.1.1.105), encoded by g.24961.CDS.1441 or g.24961.CDS.1359.

Lipoate metabolism
- ATP + Lipoate <-> lipoyl-AMP(1-) + Diphosphate in the cytosol. RE1944 (EC 2.7.7.63, 6.3.1.20), encoded by g.24961.CDS.2360 or g.24961.CDS.634 or g.24961.CDS.842.

Carbon fixation in photosynthetic organisms
- H2O + Sedoheptulose 1,7-bisphosphate -> phosphate + Sedoheptulose 7-phosphate in the cytosol. Sedoheptulose 1,7-bisphosphate 1-phosphohydrolase, encoded by g.24961.CDS.327.

Selenoamino acid metabolism
- H2O + Se-Adenosylselenohomocysteine -> Adenosine + Selenohomocysteine in the cytosol. Se-Adenosylselenohomocysteine Hydrolase (EC 3.3.1.1), encoded by g.24961.CDS.913.

Bile acid synthesis
- NAD+ + 5beta-cholestane-3alpha,7alpha,26-triol <-> H+ + NADH + 3alpha,7alpha-dihydroxy-5beta-cholestan-26-al in the cytosol. Alcohol Dehydrogenase Bile Acid Biosynthesis, encoded by g.24961.CDS.1441 or g.24961.CDS.1359.